AGORA2 Mycobacterium abscessus 3A 0122 S: Citric acid cycle
Organism: Mycobacterium abscessus 3A 0122 S
23 reactions and 28 genes.
Reactions are grouped by the subsystem they have in other AGORA2 strains.

1. aconitase (half-reaction A, Citrate hydro-lyase), EC 4.2.1.3
   Citrate <-> cis-Aconitate + H2O  (cytoplasm)
   Genes: HK02_RS13730 and HK02_RS13730
   MetaNetX MNXR443

2. aconitase (half-reaction B, Isocitrate hydro-lyase), EC 4.2.1.3
   cis-Aconitate + H2O <-> Isocitrate  (cytoplasm)
   Genes: HK02_RS13730 and HK02_RS13730
   MetaNetX MNXR30609

3. Isocitrate Dehydrogenase (NADP), EC 1.1.1.42
   Isocitrate + NADP+ -> 2-Oxoglutarate + CO2 + NADPH  (cytoplasm)
   Genes: 1001716.3.3400_10.peg or 1001716.3.3400_10.peg

4. 2-oxoglutarate synthase (rev), EC 1.2.7.3
   CO2 + Reduced ferredoxin + Succinyl-CoA <-> 2-Oxoglutarate + CoA + Oxidized ferredoxin + H+  (cytoplasm)
   Genes: 1001716.3.1237_14.peg or 1001716.3.1238_15.peg
   MetaNetX MNXR84838

5. 2-oxoglutarate dehydrogenase, EC 1.2.4.2
   2-Oxoglutarate + H+ + Thiamine diphosphate -> 3-Carboxy-1-hydroxypropyl-ThPP + CO2  (cytoplasm)
   Genes: 1001716.3.943_12_11.peg or 1001716.3.943_12_11.peg
   MetaNetX MNXR70375

6. 3-Carboxy-1-hydroxypropyl-ThPP:lipoamide, EC 1.2.4.2
   3-Carboxy-1-hydroxypropyl-ThPP + lipoamide <-> S-Succinyldihydrolipoamide + Thiamine diphosphate  (cytoplasm)
   Genes: 1001716.3.943_12_11.peg or 1001716.3.943_12_11.peg
   MetaNetX MNXR79613

7. Isocitrate lyase, EC 4.1.3.1
   Isocitrate -> glyoxylate + Succinate  (cytoplasm)
   Genes: 1001716.3.4168_41.peg
   MetaNetX MNXR31733

8. succinate dehydrogenase
   FAD + Succinate -> FADH2 + Fumarate  (cytoplasm)
   Genes: HK02_RS08920 or HK02_RS0125700 or (unknown gene and (HK02_RS08915 or HK02_RS03595) and (HK02_RS03590 or HK02_RS08910))

9. fumarate reductase, EC 1.3.99.1
   Fumarate + Menaquinol 8 -> Menaquinone 8 + Succinate  (cytoplasm)
   Genes: 1001716.3.3389_22.peg or 1001716.3.3390_23.peg or 1001716.3.4496_22.peg or 1001716.3.4497_23.peg
   MetaNetX MNXR26704

10. Malate dehydrogenase (menaquinone 8 as acceptor), EC 1.1.5.4
   L-malate + Menaquinone 8 -> Menaquinol 8 + Oxaloacetate  (cytoplasm)
   Genes: 1001716.3.2315_40.peg or 1001716.3.2857_40.peg
   MetaNetX MNXR26688

11. Oxaloacetate synthase, reversible, EC 2.3.3.1, 2.3.3.3, 4.1.3.7
   Citrate + CoA + H+ <-> Acetyl-CoA + H2O + Oxaloacetate  (cytoplasm)
   Genes: 1001716.3.478.peg or 1001716.3.490.peg
   MetaNetX MNXR1298

12. phosphoenolpyruvate carboxykinase, EC 4.1.1.49
   ATP + Oxaloacetate <-> ADP + CO2 + Phosphoenolpyruvate  (cytoplasm)
   MetaNetX MNXR4383

13. succinate dehydrogenase (irreversible) (menaquinone8)
   Menaquinone 8 + Succinate -> Fumarate + Menaquinol 8  (cytoplasm)
   Genes: 1001716.3.3387_29.peg or 1001716.3.3388_33.peg

14. fumarate reductase, EC 1.3.99.1
   2-Demethylmenaquinol 8 + Fumarate -> 2-Demethylmenaquinone 8 + Succinate  (cytoplasm)
   Genes: 1001716.3.3389_22.peg or 1001716.3.3390_23.peg or 1001716.3.4496_22.peg or 1001716.3.4497_23.peg
   MetaNetX MNXR69006

15. succinate dehydrogenase (irreversible), EC 1.3.5.2
   Ubiquinone-8 + Succinate -> Fumarate + Ubiquinol-8  (cytoplasm)
   Genes: 1001716.3.3387_29.peg or 1001716.3.3388_33.peg
   MetaNetX MNXR69008

16. fumarate reductase, EC 1.3.99.1
   Fumarate + Ubiquinol-8 -> Ubiquinone-8 + Succinate  (cytoplasm)

17. succinyl-CoA synthetase (ADP-forming), EC 6.2.1.5
   ATP + CoA + Succinate <-> ADP + phosphate + Succinyl-CoA  (cytoplasm)
   Genes: 1001716.3.603_21.peg or 1001716.3.604_20.peg
   MetaNetX MNXR4958

18. succinyl-CoA:enzyme N6-(dihydrolipoyl)lysine S-succinyltransferase, irreversible
   dihydrolipoamide + Succinyl-CoA -> S-Succinyldihydrolipoamide + CoA  (cytoplasm)
   Genes: 1001716.3.943_12_11.peg or 1001716.3.943_12_11.peg

19. Fumarase, EC 4.2.1.2
   Fumarate + H2O <-> L-malate  (cytoplasm)
   Genes: 1001716.3.799_36.peg
   Rhea 12463; KEGG R01082; MetaNetX MNXR99705

20. (S)-Malate:FAD oxidoreductase, irreversible
   FAD + L-malate -> FADH2 + Oxaloacetate  (cytoplasm)
   Genes: HK02_RS11430 or HK02_RS13970

21. Malate dehydrogenase (ubiquinone 8 as acceptor), EC 1.1.5.4
   L-malate + Ubiquinone-8 -> Oxaloacetate + Ubiquinol-8  (cytoplasm)
   Genes: 1001716.3.2315_40.peg or 1001716.3.2857_40.peg
   MetaNetX MNXR69427

22. malic enzyme (NAD), EC 1.1.1.38
   L-malate + NAD+ -> CO2 + NADH + Pyruvate  (cytoplasm)
   Genes: HK02_RS20485
   MetaNetX MNXR3470

23. succinate dehyrdogenase, EC 1.3.99.1
   FADH2 + Ubiquinone-8 <-> FAD + Ubiquinol-8  (cytoplasm)
   Genes: ((HK02_RS08910 or HK02_RS03590) and (HK02_RS08915 or HK02_RS03595)) or HK02_RS08920 or HK02_RS0125700
   MetaNetX MNXR84240